One subsystem of Path2Models BMID000000142690, a genome-scale metabolic model of Bacillus amyloliquefaciens subsp. plantarum AS43.3: 12 reactions and 8 genes.
The model assigns no subsystems; reactions are grouped by the KEGG pathway of their KEGG reaction, so a group may be only a fragment of its pathway. Arrows are two-way because the pipeline did not curate directions.

1. 6-phospho-D-gluconate:NADP+ 2-oxidoreductase (decarboxylating), EC 1.1.1.-, 1.1.1.44
   CO(2) + D-ribulose 5-phosphate(2-) + NADPH ⇌ 6-phosphonatooxy-D-gluconate + NADP(+)  (intracellular)
   Genes: B938_11455
   KEGG R01528

2. D-glucose-6-phosphate:NADP+ 1-oxidoreductase, EC 1.1.1.49
   H(+) + 6-O-phosphono-D-glucono-1,5-lactone + NADPH ⇌ NADP(+) + beta-D-glucose 6-phosphate(2-)  (intracellular)
   Genes: B938_11450
   KEGG R00835, R02736

3. Isocitrate:NADP+ oxidoreductase (decarboxylating), EC 1.1.1.42
   CO(2) + 2-oxoglutarate + NADPH ⇌ NADP(+) + isocitrate(3-)  (intracellular)
   Genes: B938_13535
   KEGG R00267

4. S-adenosylmethioninamine:spermidine 3-aminopropyltransferase, EC 2.5.1.16, 2.5.1.22
   H(+) + 5'-S-methyl-5'-thioadenosine + spermine(4+) ⇌ spermidine(3+) + S-adenosylmethioninaminium  (intracellular)
   Genes: B938_17770
   KEGG R02869

5. S-adenosylmethioninamine:putrescine 3-aminopropyltransferase, EC 2.5.1.16
   H(+) + spermidine(3+) + 5'-S-methyl-5'-thioadenosine ⇌ putrescine + S-adenosylmethioninaminium  (intracellular)
   Genes: B938_17770
   KEGG R01920

6. S-adenosylmethioninamine:cadaverine 3-aminopropyltransferase, EC 2.5.1.16
   H(+) + 5'-S-methyl-5'-thioadenosine + aminopropylcadaverine ⇌ S-adenosylmethioninaminium + cadaverine  (intracellular)
   Genes: B938_17770
   KEGG R08359

7. (5-Glutamyl)-peptide:amino-acid 5-glutamyltransferase, EC 2.3.2.2
   H2O + R-S-Glutathione ⇌ H(+) + R-S-Cysteinylglycine + L-glutamate  (intracellular)
   Genes: B938_09595 or B938_17095
   KEGG R03916

8. R04951, EC 3.4.11.1, 3.4.11.2, 3.4.11.23, 3.4.13.-
   H2O + R-S-Cysteinylglycine ⇌ S-alkyl-L-cysteine + glycine  (intracellular)
   Genes: B938_14890
   KEGG R04951

9. L-cysteinylglycine dipeptidase, EC 3.4.11.1, 3.4.11.2, 3.4.11.23, 3.4.13.-, 3.4.13.18, 3.4.13.3
   H2O + L-cysteinylglycine ⇌ glycine + L-cysteine zwitterion  (intracellular)
   Genes: B938_14890
   KEGG R00899

10. glutathione gamma-glutamylaminopeptidase, EC 2.3.2.2, 3.4.11.4, 3.4.19.13
   H2O + glutathione ⇌ L-cysteinylglycine + L-glutamate  (intracellular)
   Genes: B938_09595 or B938_17095
   KEGG R00494

11. glutathione:L-amino-acid 5-glutamyltransferase, EC 2.3.2.2
   H(+) + an L-amino acid + glutathione ⇌ 5-L-glutamyl amino acid + L-cysteinylglycine  (intracellular)
   Genes: B938_09595 or B938_17095
   KEGG R01262

12. glutathione:hydrogen-peroxide oxidoreductase, EC 1.11.1.9
   hydrogen peroxide + 2 glutathione ⇌ glutathione disulfide(2-) + 2 H2O  (intracellular)
   Genes: B938_10355
   KEGG R00274

Genes: B938_11455, B938_11450, B938_17770, B938_09595, B938_17095, B938_10355, B938_13535, B938_14890

Subsystem: Glutathione metabolism